Reactions with no subsystem in Edwardsiella tarda DT
Subsystem of AGORA2 Edwardsiella tarda DT, a genome-scale metabolic model of Edwardsiella tarda DT, version 2.01. It holds 25 reactions and 19 genes.

1. ATP synthase (four protons for one ATP), periplasmatic (ATPS4pp)
   ADP [cytosol] + 4 H+ [periplasm] + phosphate [cytosol] → ATP [cytosol] + H2O [cytosol] + 3 H+ [cytosol]

2. cytochrome oxidase bd (ubiquinol-8: 2 protons), periplasmatic (CYTBDpp)
   2 H+ [cytosol] + 0.5 O2 [cytosol] + Ubiquinol-8 [cytosol] → H2O [cytosol] + 2 H+ [periplasm] + Ubiquinone-8 [cytosol]

3. formate dehydrogenase (quinone-8: 2 protons), periplasmatic (FDH2pp)
   Formate [cytosol] + 3 H+ [cytosol] + Ubiquinone-8 [cytosol] → CO2 [cytosol] + 2 H+ [periplasm] + Ubiquinol-8 [cytosol]

4. Fe2 NAD oxidoreductase (FE2DH)
   2 Fe2+ + H+ + NAD+ ⇌ 2 Fe3+ + NADH  (cytosol)
   Genes: ETDT_RS10715 or ETDT_RS14545 or ETDT_RS04595

5. bio1
   0.0030965 10-Formyltetrahydrofolate + 0.0030965 2-Demethylmenaquinone 8 + 0.0030965 5-Methyltetrahydrofolate + 0.0030965 acyl carrier protein + 0.025011 Peptidoglycan polymer (n subunits) + 0.0030965 Adenosylcobalamin + 0.42793 L-alanine + 0.0030965 S-Adenosyl-L-methionine + 0.2467 L-arginine + 0.20083 L-asparagine + 0.20083 L-aspartate + 40.1102 ATP + 0.0030965 calcium(2+) + 0.0030965 Chloride + 0.010648 cardiolipin (tetraoctadecanoyl, n-C18:0) + 0.010648 cardiolipin (14-methyl-hexadecanoyl, anteiso-C17) + 0.010648 cardiolipin (15-methyl-hexadecanoyl, iso-C17) + 0.0030965 CoA + 0.0030965 Co2+ + 0.025011 core oligosaccharide lipid A + 0.084104 CTP + 0.0030965 Cu2+ + 0.076147 L-cysteine + 0.013777 dATP + 0.018262 dCTP + 0.018262 dGTP + DNA replication + 0.02504 dTDP-L-rhamnose + 0.013777 dTTP + 0.0030965 FAD + 0.0030965 Fe2+ + 0.0030965 Fe3+ + 0.21909 L-glutamine + 0.21909 L-glutamate + 0.50987 Glycine + 0.0030965 Reduced glutathione + 0.13541 GTP + 35.5403 H2O + 0.079264 L-histidine + 0.2418 L-isoleucine + 0.0030965 potassium + 0.02504 KDO(2)-lipid IV(A) with laurate + 0.37539 L-leucine + 0.28544 L-lysine + 0.1278 L-methionine + 0.0030965 magnesium + 0.0030965 Mn2+ + 0.0030965 Menaquinone 8 + 0.0030965 NAD+ + 0.0030965 NADP+ + 0.010648 phosphatidylethanolamine (dioctadecanoyl, n-C18:0) + 0.010648 Phosphatidylethanolamine (14-methyl-hexadecanoyl, anteiso-C17) + 0.010648 Phosphatidylethanolamine (15-methyl-hexadecanoyl, iso-C17) + 0.010648 Phosphatidylglycerol (dioctadecanoyl, n-C18:0) + 0.010648 Phosphatidylglycerol (14-methyl-hexadecanoyl, anteiso-C17) + 0.010648 Phosphatidylglycerol (15-methyl-hexadecanoyl, iso-C17) + 0.15452 L-phenylalanine + 0.0030965 Protoheme + 0.18435 L-proline + Protein biosynthesis + 0.0030965 Putrescine + 0.0030965 Pyridoxal 5-phosphate + 0.0030965 Ubiquinone-8 + 0.0030965 Riboflavin + RNA transcription + 0.17946 L-serine + 0.0030965 Siroheme + 0.0030965 sulfate + 0.0030965 Spermidine + 0.0030965 5,6,7,8-Tetrahydrofolate + 0.0030965 Thiamine diphosphate + 0.21107 L-threonine + 0.047202 L-tryptophan + 0.12068 L-tyrosine + 0.025011 Undecaprenyl diphosphate + 0.090832 UTP + 0.35223 L-valine + 0.0030965 Zinc → 0.025011 Peptidoglycan polymer (n-1 subunits) + 40 ADP + 0.0030965 apoprotein + Produced biomass + 0.0030965 Cobinamide + 0.0030965 5,6-Dimethylbenzimidazole + 40 H+ + 39.9969 phosphate + 0.4846 Diphosphate  (cytosol)

6. flavin reductase (NAD) (FLVRx), EC 1.5.1.36, 1.5.1.41
   H+ + NADH + Riboflavin → NAD+ + Reduced riboflavin  (cytosol)
   Genes: ETDT_RS16300

7. frdo (FRDO), EC 1.18.1.2
   Reduced ferredoxin + NADP+ → Oxidized ferredoxin + H+ + NADPH  (cytosol)
   Genes: ETDT_RS03860 or WP_035602864.1

8. hydrogenase (ubiquinone-8: 2 protons), periplasmatic (HYD1pp)
   Hydrogen [cytosol] + 2 H+ [cytosol] + Ubiquinone-8 [cytosol] → 2 H+ [periplasm] + Ubiquinol-8 [cytosol]

9. NADH dehydrogenase (ubiquinone-8 ) (NADH5), EC 1.6.5.3
   H+ + NADH + Ubiquinone-8 → NAD+ + Ubiquinol-8  (cytosol)
   Genes: ETDT_RS05285 or K8O98_RS11985 or WP_035603315.1

10. NADH dehydrogenase (ubiquinone-8 & 3.5 protons), periplasmatic (NADH6pp)
   4.5 H+ [cytosol] + NADH [cytosol] + Ubiquinone-8 [cytosol] → 3.5 H+ [periplasm] + NAD+ [cytosol] + Ubiquinol-8 [cytosol]

11. Nitrate reductase (Ubiquinol-8), periplasmatic (NO3R1pp)
   2 H+ [cytosol] + Nitrate [cytosol] + Ubiquinol-8 [cytosol] → H2O [cytosol] + 2 H+ [periplasm] + Nitrite [cytosol] + Ubiquinone-8 [cytosol]

12. Cytochrome c nitrite reductase (NTRIR5), EC 1.7.2.2
   6 Ferricytochrome c + 2 H2O + Ammonium ⇌ 6 Ferrocytochrome C + 8 H+ + Nitrite  (cytosol)
   Genes: ETDT_RS10850

13. sn-glycerol 3-phosphate:quinone oxidoreductase (SNG3PQOR)
   Glycerol 3-phosphate + Chinone ⇌ Dihydroxyacetone phosphate + Hydroquinone  (cytosol)
   Genes: WP_035604243.1 or WP_035602848.1

14. cytochrome oxidase bd (menaquinol-8: 2 protons), periplasmatic (CYTBD2pp)
   2 H+ [cytosol] + Menaquinol 8 [cytosol] + 0.5 O2 [cytosol] → H2O [cytosol] + 2 H+ [periplasm] + Menaquinone 8 [cytosol]

15. Hydrogenase (menaquinone8: 2 protons), periplasmatic (HYD2pp)
   Hydrogen [cytosol] + 2 H+ [cytosol] + Menaquinone 8 [cytosol] → 2 H+ [periplasm] + Menaquinol 8 [cytosol]

16. Dimethyl sulfoxide reductase (Menaquinol 8) (DMSOR1), EC 1.8.5.3
   Dimethyl sulfoxide + Menaquinol 8 → Dimethyl sulfide + H2O + Menaquinone 8  (cytosol)
   Genes: ETDT_RS02755 and ETDT_RS02760 and ETDT_RS02765

17. NADH dehydrogenase (menaquinone-8 & 0 protons) (NADH10), EC 1.6.5.3
   H+ + Menaquinone 8 + NADH → Menaquinol 8 + NAD+  (cytosol)
   Genes: ETDT_RS05285 or K8O98_RS11985 or WP_035603315.1

18. Nitrate reductase (Menaquinol-8), periplasmatic (NO3R2pp)
   2 H+ [cytosol] + Menaquinol 8 [cytosol] + Nitrate [cytosol] → H2O [cytosol] + 2 H+ [periplasm] + Menaquinone 8 [cytosol] + Nitrite [cytosol]

19. Trimethylamine N-oxide reductase (menaquinol 8) (TMAOR1), EC 1.6.6.9
   H+ + Menaquinol 8 + Trimethylamine N-oxide → H2O + Menaquinone 8 + trimethylamine  (cytosol)
   Genes: ETDT_RS02765 and ETDT_RS02760 and ETDT_RS02755

20. Trimethylamine N-oxide reductase menaquinol 8 (extracellular) irreversible, periplasmatic (TMAOR1epp)
   H+ [periplasm] + Menaquinol 8 [cytosol] + Trimethylamine N-oxide [periplasm] → H2O [periplasm] + Menaquinone 8 [cytosol] + trimethylamine [periplasm]

21. Trimethylamine N-oxide reductase demethylmenaquinol 8 (extracellular), periplasmatic (TMAOR2epp)
   2-Demethylmenaquinol 8 [cytosol] + H+ [periplasm] + Trimethylamine N-oxide [periplasm] ⇌ 2-Demethylmenaquinone 8 [cytosol] + H2O [periplasm] + trimethylamine [periplasm]

22. Hydrogenase (Demethylmenaquinone-8: 2 protons) (HYD3), EC 1.12.99.6
   2-Demethylmenaquinone 8 + Hydrogen → 2-Demethylmenaquinol 8  (cytosol)
   Genes: (ETDT_RS03295 or ETDT_RS01960) and (ETDT_RS03290 or ETDT_RS01945)

23. Dimethyl sulfoxide reductase (Demethylmenaquinol 8) (DMSOR2), EC 1.8.5.3
   2-Demethylmenaquinol 8 + Dimethyl sulfoxide → 2-Demethylmenaquinone 8 + Dimethyl sulfide + H2O  (cytosol)
   Genes: ETDT_RS02765 and ETDT_RS02755 and ETDT_RS02760

24. NADH dehydrogenase (demethylmenaquinone-8 & 0 protons) (NADH9), EC 1.6.5.3
   2-Demethylmenaquinone 8 + H+ + NADH → 2-Demethylmenaquinol 8 + NAD+  (cytosol)
   Genes: ETDT_RS05285 or WP_035603315.1 or K8O98_RS11985

25. Trimethylamine N-oxide reductase (demethylmenaquinol 8) (TMAOR2), EC 1.6.6.9
   2-Demethylmenaquinol 8 + H+ + Trimethylamine N-oxide → 2-Demethylmenaquinone 8 + H2O + trimethylamine  (cytosol)
   Genes: ETDT_RS02760 and ETDT_RS02755 and ETDT_RS02765